# Cardiolipin Biosynthesis CL(i-12:0/i-12:0/i-14:0/i-13:0) (SMP0051213, PW052121)

Organism: Homo sapiens
Category: Metabolite Pathway / Disease

## Steps
1. NADH + Dihydroxyacetone phosphate + Hydrogen Ion => NAD + Glycerol 3-phosphate; enzyme: Glycerol-3-phosphate dehydrogenase [NAD(+)], cytoplasmic (GPD1)
2. Isododecanoyl-CoA + Glycerol 3-phosphate => Coenzyme A + LPA(i-12:0/0:0); enzyme: Glycerol-3-phosphate acyltransferase 1, mitochondrial (GPAM)
3. LPA(i-12:0/0:0) + Isododecanoyl-CoA => Coenzyme A + PA(i-12:0/i-12:0); enzyme: 1-acyl-sn-glycerol-3-phosphate acyltransferase epsilon (AGPAT5)
4. PA(i-12:0/i-12:0) + Cytidine triphosphate => Pyrophosphate + CDP-DG(i-12:0/i-12:0); enzyme: Phosphatidate cytidylyltransferase 2 (CDS2); EC 2.7.7.41
5. CDP-DG(i-12:0/i-12:0) + Glycerol 3-phosphate => Cytidine monophosphate + PGP(i-12:0/i-12:0); enzyme: CDP-diacylglycerol--glycerol-3-phosphate 3-phosphatidyltransferase, mitochondrial (PGS1); EC 2.7.8.5
6. Water + PGP(i-12:0/i-12:0) => PG(i-12:0/i-12:0) + Phosphate; enzyme: Phosphatidylglycerophosphatase and protein-tyrosine phosphatase 1 (PTPMT1)
7. PG(i-12:0/i-12:0) + CDP-DG(i-14:0/i-13:0) => CL(i-12:0/i-12:0/i-14:0/i-13:0) + Cytidine monophosphate; enzyme: Cardiolipin synthase (CRLS1)

## Linked pathways
Glycolysis via Dihydroxyacetone phosphate

## Proteins
Phosphatidate cytidylyltransferase 2 (CDS2, O95674); Cardiolipin synthase (CRLS1, Q9UJA2); CDP-diacylglycerol--glycerol-3-phosphate 3-phosphatidyltransferase, mitochondrial (PGS1, Q32NB8); Glycerol-3-phosphate acyltransferase 1, mitochondrial (GPAM, Q9HCL2); Glycerol-3-phosphate dehydrogenase [NAD(+)], cytoplasmic (GPD1, P21695); Phosphatidylglycerophosphatase and protein-tyrosine phosphatase 1 (PTPMT1, Q8WUK0); 1-acyl-sn-glycerol-3-phosphate acyltransferase epsilon (AGPAT5, Q9NUQ2)

## Metabolites
CDP-DG(i-12:0/i-12:0); CDP-DG(i-14:0/i-13:0); CL(i-12:0/i-12:0/i-14:0/i-13:0); Coenzyme A; Cytidine monophosphate; Cytidine triphosphate; Dihydroxyacetone phosphate; Glycerol 3-phosphate; Hydrogen Ion; Isododecanoyl-CoA; LPA(i-12:0/0:0); NAD; NADH; PA(i-12:0/i-12:0); PG(i-12:0/i-12:0); PGP(i-12:0/i-12:0); Phosphate; Pyrophosphate; Water

## Description
Cardiolipin (CL) is an important component of the inner mitochondrial membrane where it constitutes about 20% of the total lipid composition. It is essential for the optimal function of numerous enzymes that are involved in mitochondrial energy metabolism. (Wikipedia) Cardiolipin biosynthesis occurs mainly in the mitochondria, but there also exists an alternative synthesis route for CDP-diacylglycerol that takes place in the endoplasmic reticulum. This second route may supplement this pathway. All membrane-localized enzymes are coloured dark green in the image. First, dihydroxyacetone phosphate (or glycerone phosphate) from glycolysis is used by the cytosolic enzyme glycerol-3-phosphate dehydrogenase [NAD(+)] to synthesize sn-glycerol 3-phosphate. Second, the mitochondrial outer membrane enzyme glycerol-3-phosphate acyltransferase esterifies an acyl-group to the sn-1 position of sn-glycerol 3-phosphate to form 1-acyl-sn-glycerol 3-phosphate (lysophosphatidic acid or LPA). Third, the enzyme 1-acyl-sn-glycerol-3-phosphate acyltransferase converts LPA into phosphatidic acid (PA or 1,2-diacyl-sn-glycerol 3-phosphate) by esterifying an acyl-group to the sn-2 position of the glycerol backbone. PA is then transferred to the inner mitochondrial membrane to continue cardiolipin synthesis. Fourth, magnesium-dependent phosphatidate cytidylyltransferase catalyzes the conversion of PA into CDP-diacylglycerol. Fifth, CDP-diacylglycerol--glycerol-3-phosphate 3-phosphatidyltransferase synthesizes phosphatidylglycerophosphate (PGP). Sixth, phosphatidylglycerophosphatase and protein-tyrosine phosphatase dephosphorylates PGP to form phosphatidylglycerol (PG). Last, cardiolipin synthase catalyzes the synthesis of cardiolipin by transferring a phosphatidyl group from a second CDP-diacylglycerol to PG. It requires a divalent metal cation cofactor. Newly synthesized cardiolipins undergo remodeling, a process carried out by the enzyme tafazzin. A mutated tafazzin gene disrupts this post-synthetic remodeling and causes Barth syndrome (BTHS), an X-linked human disease (PMID: 16973164). BTHS patients seem to lack acyl specificity and consequently, many potential cardiolipin species can exist (PMID: 16226238).

## References
PMID 16678169, PMID 21173190, PMID 22409430, PMID 18238778, PMID 16460752, PMID 24549054, PMID 7772607, PMID 14702039, PMID 17974005